Metabolic pathways - Mycobacterium sp. JLS (part 9 of 10)
KEGG pathway mjl01100
Organism: Mycobacterium sp. JLS (Prokaryotes > Bacteria > Actinomycetota > Mycobacterium)
Derived from the reference map by orthology, which does not show that the pathway is active here.

Further reactions:
* 3-Hydroxy-9,10-secoandrosta-1,3,5(10)-triene-9,17-dione <=> 3,4-Dihydroxy-9,10-secoandrosta-1,3,5(10)-triene-9,17-dione. 3-Hydroxy-9,10-secoandrosta-1,3,5(10)-triene-9,17-dione + Reduced FMN + Oxygen <=> 3,4-Dihydroxy-9,10-secoandrosta-1,3,5(10)-triene-9,17-dione + FMN + H2O (R09819, EC 1.14.14.12). Catalysed by 3-hydroxy-9,10-secoandrosta-1,3,5(10)-triene-9,17-dione monooxygenase: Mjls_0309, Mjls_1564, Mjls_5094; 3-hydroxy-9,10-secoandrosta-1,3,5(10)-triene-9,17-dione monooxygenase reductase component: Mjls_5091.
* 3,4-Dihydroxy-9,10-secoandrosta-1,3,5(10)-triene-9,17-dione <=> 3-Hydroxy-5,9,17-trioxo-4,5:9,10-disecoandrosta-1(10),2-dien-4-oate. 3,4-Dihydroxy-9,10-secoandrosta-1,3,5(10)-triene-9,17-dione + Oxygen <=> 3-Hydroxy-5,9,17-trioxo-4,5:9,10-disecoandrosta-1(10),2-dien-4-oate (R04597, EC 1.13.11.25). Catalysed by 3,4-dihydroxy-9,10-secoandrosta-1,3,5(10)-triene-9,17-dione 4,5-dioxygenase: Mjls_0308, Mjls_5092.
* 3-Hydroxy-5,9,17-trioxo-4,5:9,10-disecoandrosta-1(10),2-dien-4-oate <=> 3-[(3aS,4S,7aS)-7a-Methyl-1,5-dioxo-octahydro-1H-inden-4-yl]propanoate. 3-Hydroxy-5,9,17-trioxo-4,5:9,10-disecoandrosta-1(10),2-dien-4-oate + H2O <=> 3-[(3aS,4S,7aS)-7a-Methyl-1,5-dioxo-octahydro-1H-inden-4-yl]propanoate + (2Z,4Z)-2-Hydroxyhexa-2,4-dienoate (R09883, EC 3.7.1.17). Catalysed by 4,5:9,10-diseco-3-hydroxy-5,9,17-trioxoandrosta-1(10),2-diene-4-oate hydrolase: Mjls_5093.
* 3-[(3aS,4S,7aS)-7a-Methyl-1,5-dioxo-octahydro-1H-inden-4-yl]propanoate <=> 3-[(3aS,4S,7aS)-7a-Methyl-1,5-dioxo-octahydro-1H-inden-4-yl]propanoyl-CoA. ATP + 3-[(3aS,4S,7aS)-7a-Methyl-1,5-dioxo-octahydro-1H-inden-4-yl]propanoate + CoA <=> AMP + Diphosphate + 3-[(3aS,4S,7aS)-7a-Methyl-1,5-dioxo-octahydro-1H-inden-4-yl]propanoyl-CoA (R10769, EC 6.2.1.41). Catalysed by HIP---CoA ligase: Mjls_3668, Mjls_5079.
* Thymine <=> Thymidine. Thymidine + Orthophosphate <=> Thymine + 2-Deoxy-D-ribose 1-phosphate (R01570, EC 2.4.2.4). Catalysed by thymidine phosphorylase: Mjls_1258.
* dTTP <=> dTMP. dTTP + H2O <=> dTMP + Diphosphate (R11323, EC 3.6.1.9, 3.6.1.-). Catalysed by nucleoside triphosphate diphosphatase: Mjls_4623; nucleoside triphosphate pyrophosphatase: Mjls_1328.
* Thymidine <=> dTMP. dTMP + H2O <=> Thymidine + Orthophosphate (R01569, EC 3.1.3.5). Catalysed by 5'-nucleotidase: Mjls_1955.
* 7,8-Diaminononanoate <=> 8-Amino-7-(carboxyamino)nonanoate. 7,8-Diaminononanoate + CO2 <=> 8-Amino-7-(carboxyamino)nonanoate (R12933, EC 6.3.3.3). Catalysed by dethiobiotin synthetase: Mjls_3093.
* Pimeloyl-CoA <=> 6-Carboxyhex-2-enoyl-CoA. Pimeloyl-CoA + NAD+ <=> 6-Carboxyhex-2-enoyl-CoA + NADH + H+ (R05311, EC 1.3.1.62). Catalysed by pimeloyl-CoA dehydrogenase large subunit: Mjls_5498; pimeloyl-CoA dehydrogenase small subunit: Mjls_1723.
* 3-Hydroxypimeloyl-CoA <=> 3-Oxopimeloyl-CoA. 3-Hydroxypimeloyl-CoA + NAD+ <=> 3-Oxopimeloyl-CoA + NADH + H+ (R05305, EC 1.1.1.35). Catalysed by 3-hydroxyacyl-CoA dehydrogenase / enoyl-CoA hydratase / 3-hydroxybutyryl-CoA epimerase: Mjls_4875.
* 3-Oxopimeloyl-CoA <=> Glutaryl-CoA. 3-Oxopimeloyl-CoA + CoA <=> Glutaryl-CoA + Acetyl-CoA (R05586, EC 2.3.1.16). Catalysed by acetyl-CoA acyltransferase: Mjls_1750, Mjls_2356, Mjls_3753, Mjls_3800, Mjls_4110, Mjls_4310, Mjls_4396.
* Biotin <=> Biotinyl-5'-AMP. ATP + Biotin <=> Diphosphate + Biotinyl-5'-AMP (R01074, EC 6.3.4.15). Catalysed by BirA family transcriptional regulator, biotin operon repressor / biotin---[acetyl-CoA-carboxylase] ligase: Mjls_1340.
* Biotinyl-5'-AMP <=> Holo-[carboxylase]. Biotinyl-5'-AMP + Apo-[carboxylase] <=> AMP + Holo-[carboxylase] (R05145, EC 6.3.4.15). Catalysed by BirA family transcriptional regulator, biotin operon repressor / biotin---[acetyl-CoA-carboxylase] ligase: Mjls_1340.
* 1-Hydroxy-2-naphthoate <=> 1-Hydroxy-2-naphthaldehyde. 1-Hydroxy-2-naphthaldehyde + NAD+ + H2O <=> 1-Hydroxy-2-naphthoate + NADH + H+ (R05649, EC 1.2.1.-). Catalysed by aldehyde dehydrogenase: Mjls_1610, Mjls_2239.
* 1-Hydroxy-2-naphthaldehyde <=> cis-4-(1'-Hydroxynaphth-2'-yl)-2-oxobut-3-enoate. cis-4-(1'-Hydroxynaphth-2'-yl)-2-oxobut-3-enoate + H2O <=> 1-Hydroxy-2-naphthaldehyde + Pyruvate (R05648, EC 4.1.2.-). Catalysed by hydratase-aldolase: Mjls_1605.
* (S)-Allantoin <=> (R)(-)-Allantoin (R03925, EC 5.1.99.3). Catalysed by allantoin racemase: Mjls_1033.
* Urea <=> Urea-1-carboxylate. ATP + Urea + HCO3- <=> ADP + Orthophosphate + Urea-1-carboxylate (R00774, EC 6.3.4.6). Catalysed by urea/guanidine carboxylase: Mjls_1821.
* Urea-1-carboxylate <=> CO2. Urea-1-carboxylate + H2O <=> 2 CO2 + 2 Ammonia (R00005, EC 3.5.1.54). Catalysed by allophanate hydrolase: Mjls_1822.
* Urea <=> HCO3-. Urea + 2 H2O <=> HCO3- + 2 Ammonia (R13420, EC 3.5.1.5). Catalysed by urease subunit alpha: Mjls_2832; urease subunit beta: Mjls_2833; urease subunit gamma: Mjls_2834.
* HCO3- <=> CO2. HCO3- + H+ <=> CO2 + H2O (R10092, EC 4.2.1.1). Catalysed by carbonic anhydrase: Mjls_3936, Mjls_5131.
* ADP-glucose <=> alpha-Maltose 1-phosphate. ADP-glucose + D-Glucose 1-phosphate <=> ADP + alpha-Maltose 1-phosphate (R11530, EC 2.4.1.342). Catalysed by alpha-maltose-1-phosphate synthase: Mjls_4231.
* alpha-Maltose 1-phosphate <=> Amylose. alpha-Maltose 1-phosphate + Amylose(n) <=> Orthophosphate + Amylose(n+2) (R09994, EC 2.4.99.16). Catalysed by starch synthase (maltosyl-transferring): Mjls_3846.
* Starch <=> Dextrin. Starch <=> Dextrin + Maltose (R02112, EC 3.2.1.1, 3.2.1.133). Catalysed by cyclomaltodextrinase / maltogenic alpha-amylase / neopullulanase: Mjls_2798; maltose alpha-D-glucosyltransferase / alpha-amylase: Mjls_5501.
* Cyclomaltodextrin <=> Maltodextrin. Cyclomaltodextrin + H2O <=> Maltodextrin (R03122, EC 3.2.1.54). Catalysed by cyclomaltodextrinase / maltogenic alpha-amylase / neopullulanase: Mjls_2798.
* Maltodextrin <=> Maltose. Maltodextrin + H2O <=> Maltose (R11262, EC 3.2.1.1, 3.2.1.133). Catalysed by cyclomaltodextrinase / maltogenic alpha-amylase / neopullulanase: Mjls_2798; maltose alpha-D-glucosyltransferase / alpha-amylase: Mjls_5501.
* Maltose <=> D-Glucose. Maltose + H2O <=> 2 D-Glucose (R00028, EC 3.2.1.20). Catalysed by alpha-glucosidase: Mjls_3616.
* Maltose <=> alpha,alpha-Trehalose (R01557, EC 5.4.99.16). Catalysed by maltose alpha-D-glucosyltransferase / alpha-amylase: Mjls_5501.
* Maltose <=> D-Glucose. Amylose + n D-Glucose <=> n Maltose (R05196, EC 2.4.1.25). Catalysed by 4-alpha-glucanotransferase: Mjls_2899.
* Maltose <=> alpha-Maltose 1-phosphate. ATP + Maltose <=> ADP + alpha-Maltose 1-phosphate (R09945, EC 2.7.1.175). Catalysed by maltokinase: Mjls_5500.
* 4a-Hydroxytetrahydrobiopterin <=> Dihydrobiopterin. 4a-Hydroxytetrahydrobiopterin <=> Dihydrobiopterin + H2O (R04734, EC 4.2.1.96). Catalysed by 4a-hydroxytetrahydrobiopterin dehydratase: Mjls_4273.
* Tetrahydrobiopterin <=> 7,8-Dihydrobiopterin. Tetrahydrobiopterin + NADP+ <=> 7,8-Dihydrobiopterin + NADPH + H+ (R11765, EC 1.5.1.3). Catalysed by dihydrofolate reductase: Mjls_2100.
* Tyramine <=> 4-Hydroxyphenylacetaldehyde. Tyramine + H2O + Oxygen <=> 4-Hydroxyphenylacetaldehyde + Ammonia + Hydrogen peroxide (R02382, EC 1.4.3.21, 1.4.3.4). Catalysed by monoamine oxidase: Mjls_1526; primary-amine oxidase: Mjls_1981.
* Trehalose dimycolate <=> Mycolic acid. Trehalose dimycolate + H2O <=> Mycolic acid + Trehalose monomycolate (R13279). Catalysed by trehalose dimycolate hydrolase: Mjls_1146.
* 1,3-Diaminopropane <=> 3-Aminopropanal. 1,3-Diaminopropane + Oxygen + H2O <=> 3-Aminopropanal + Ammonia + Hydrogen peroxide (R03139, EC 1.4.3.21). Catalysed by primary-amine oxidase: Mjls_1981.
* Ectoine <=> 5-Hydroxyectoine. Ectoine + 2-Oxoglutarate + Oxygen <=> 5-Hydroxyectoine + Succinate + CO2 (R08050, EC 1.14.11.55). Catalysed by ectoine hydroxylase: Mjls_4420.
* Galactosylceramide <=> Sulfatide. Sulfatide + H2O <=> Galactosylceramide + Sulfate (R04856, EC 3.1.6.1). Catalysed by arylsulfatase: Mjls_4344.
* Reduced FMN <=> FMN. Reduced FMN + NADP+ <=> FMN + NADPH + H+ (R05706, EC 1.5.1.38). Catalysed by FMN reductase: Mjls_3784, Mjls_5267.
* Reduced FMN <=> Dimethylbenzimidazole. Reduced FMN + Oxygen <=> Dimethylbenzimidazole + D-Erythrose 4-phosphate + H2O (R09083, EC 1.13.11.79). Catalysed by 5,6-dimethylbenzimidazole synthase: Mjls_5106.
* 2-Hydroxyhepta-2,4-dienedioate <=> 2,4-Dihydroxyhept-2-enedioate. 2-Hydroxyhepta-2,4-dienedioate + H2O <=> 2,4-Dihydroxyhept-2-enedioate (R06897, EC 4.2.1.-). Catalysed by 2-oxo-hept-3-ene-1,7-dioate hydratase: Mjls_4066.
* 2-Oxohept-3-enedioate <=> 2,4-Dihydroxyhept-2-enedioate. 2-Oxohept-3-enedioate + H2O <=> 2,4-Dihydroxyhept-2-enedioate (R04132, EC 4.2.1.-). Catalysed by 2-oxo-hept-3-ene-1,7-dioate hydratase: Mjls_4066.
* S-(Hydroxymethyl)glutathione <=> S-Formylglutathione. S-(Hydroxymethyl)glutathione + NAD+ <=> S-Formylglutathione + NADH + H+ (R06983, EC 1.1.1.284). Catalysed by S-(hydroxymethyl)glutathione dehydrogenase / alcohol dehydrogenase: Mjls_0127, Mjls_4968.
* Methylamine <=> N-Methyl-L-glutamate. Methylamine + L-Glutamate <=> Ammonia + N-Methyl-L-glutamate (R01586, EC 2.1.1.21). Catalysed by methylamine---glutamate N-methyltransferase subunit A: Mjls_5261; methylamine---glutamate N-methyltransferase subunit B: Mjls_5262; methylamine---glutamate N-methyltransferase subunit C: Mjls_5263.
* Molybdoenzyme molybdenum cofactor <=> Guanylyl molybdenum cofactor. Molybdoenzyme molybdenum cofactor + GTP <=> Guanylyl molybdenum cofactor + Diphosphate (R11581, EC 2.7.7.77). Catalysed by molybdenum cofactor guanylyltransferase: Mjls_3570.
* Dopamine <=> 3,4-Dihydroxyphenylacetaldehyde. Dopamine + H2O + Oxygen <=> 3,4-Dihydroxyphenylacetaldehyde + Ammonia + Hydrogen peroxide (R04300, EC 1.4.3.21, 1.4.3.4). Catalysed by monoamine oxidase: Mjls_1526; primary-amine oxidase: Mjls_1981.
* Dopamine <=> 3-Methoxytyramine. S-Adenosyl-L-methionine + Dopamine <=> S-Adenosyl-L-homocysteine + 3-Methoxytyramine (R04301, EC 2.1.1.6). Catalysed by catechol O-methyltransferase: Mjls_0134.
* 3-Methoxytyramine <=> 3-Methoxy-4-hydroxyphenylacetaldehyde. 3-Methoxytyramine + H2O + Oxygen <=> 3-Methoxy-4-hydroxyphenylacetaldehyde + Hydrogen peroxide + Ammonia (R04890, EC 1.4.3.4). Catalysed by monoamine oxidase: Mjls_1526.
* Homovanillate <=> 3,4-Dihydroxyphenylacetate. S-Adenosyl-L-methionine + 3,4-Dihydroxyphenylacetate <=> S-Adenosyl-L-homocysteine + Homovanillate (R03304, EC 2.1.1.6). Catalysed by catechol O-methyltransferase: Mjls_0134.
* 5-Oxoproline <=> L-Glutamate. ATP + 5-Oxoproline + 2 H2O <=> ADP + Orthophosphate + L-Glutamate (R00251, EC 3.5.2.9). Catalysed by 5-oxoprolinase (ATP-hydrolysing) subunit A: Mjls_5112.
* Propanoate <=> Propanoyl-CoA. ATP + Propanoate + CoA <=> AMP + Diphosphate + Propanoyl-CoA (R00925, EC 6.2.1.1, 6.2.1.17). Catalysed by acetyl-CoA synthetase: Mjls_4819, Mjls_5196; propionyl-CoA synthetase: Mjls_4609.
* Propanoate <=> Propanoyl phosphate. ATP + Propanoate <=> ADP + Propanoyl phosphate (R01353, EC 2.7.2.1). Catalysed by acetate kinase: Mjls_0528.
* D-Tagatose 6-phosphate <=> D-Tagatose 1,6-bisphosphate. D-Tagatose 6-phosphate + ATP <=> D-Tagatose 1,6-bisphosphate + ADP (R03236, EC 2.7.1.11). Catalysed by 6-phosphofructokinase 2: Mjls_3423; ATP-dependent phosphofructokinase / diphosphate-dependent phosphofructokinase: Mjls_1872.
* D-Tagatose 6-phosphate <=> D-Tagatose 1,6-bisphosphate. CTP + D-Tagatose 6-phosphate <=> CDP + D-Tagatose 1,6-bisphosphate (R03237, EC 2.7.1.11). Catalysed by 6-phosphofructokinase 2: Mjls_3423.
* D-Tagatose 6-phosphate <=> D-Tagatose 1,6-bisphosphate. UTP + D-Tagatose 6-phosphate <=> UDP + D-Tagatose 1,6-bisphosphate (R03238, EC 2.7.1.11). Catalysed by 6-phosphofructokinase 2: Mjls_3423.
* D-Tagatose 6-phosphate <=> D-Tagatose 1,6-bisphosphate. ITP + D-Tagatose 6-phosphate <=> IDP + D-Tagatose 1,6-bisphosphate (R03239, EC 2.7.1.11). Catalysed by 6-phosphofructokinase 2: Mjls_3423.
* myo-Inositol 4-phosphate <=> myo-Inositol. myo-Inositol 4-phosphate + H2O <=> myo-Inositol + Orthophosphate (R01186, EC 3.1.3.25). Catalysed by myo-inositol-1(or 4)-monophosphatase: Mjls_2176, Mjls_2463, Mjls_3074.
* 4-Aminobutyraldehyde <=> 4-Aminobutanoate. 4-Aminobutyraldehyde + NADP+ + H2O <=> 4-Aminobutanoate + NADPH + H+ (R01986, EC 1.2.1.3). Catalysed by aldehyde dehydrogenase (NAD+): Mjls_0080, Mjls_0207, Mjls_0298, Mjls_1763, Mjls_1989, Mjls_2580, Mjls_3689, Mjls_4040, Mjls_4144, Mjls_4776, Mjls_4961.
* 4-Aminobutyraldehyde <=> 4-Aminobutanoate. 4-Aminobutyraldehyde + NAD+ + H2O <=> 4-Aminobutanoate + NADH + H+ (R02549, EC 1.2.1.3). Catalysed by aldehyde dehydrogenase (NAD+): Mjls_0080, Mjls_0207, Mjls_0298, Mjls_1763, Mjls_1989, Mjls_2580, Mjls_3689, Mjls_4040, Mjls_4144, Mjls_4776, Mjls_4961.
* N-Methylputrescine <=> 1-Methylpyrrolinium. N-Methylputrescine + Oxygen + H+ <=> 1-Methylpyrrolinium + Hydrogen peroxide + Ammonia (R04027, EC 1.4.3.21). Catalysed by primary-amine oxidase: Mjls_1981.
* L-Noradrenaline <=> 3,4-Dihydroxymandelaldehyde. L-Noradrenaline + H2O + Oxygen <=> 3,4-Dihydroxymandelaldehyde + Ammonia + Hydrogen peroxide (R02532, EC 1.4.3.4). Catalysed by monoamine oxidase: Mjls_1526.
* 3,4-Dihydroxymandelaldehyde <=> L-Adrenaline. L-Adrenaline + H2O + Oxygen <=> 3,4-Dihydroxymandelaldehyde + Methylamine + Hydrogen peroxide (R02919, EC 1.4.3.4). Catalysed by monoamine oxidase: Mjls_1526.
* L-Adrenaline <=> L-Metanephrine. S-Adenosyl-L-methionine + L-Adrenaline <=> S-Adenosyl-L-homocysteine + L-Metanephrine (R02920, EC 2.1.1.6). Catalysed by catechol O-methyltransferase: Mjls_0134.
* L-Metanephrine <=> 3-Methoxy-4-hydroxyphenylglycolaldehyde. L-Metanephrine + H2O + Oxygen <=> 3-Methoxy-4-hydroxyphenylglycolaldehyde + Hydrogen peroxide + Methylamine (R04894, EC 1.4.3.4). Catalysed by monoamine oxidase: Mjls_1526.
* 3,4-Dihydroxymandelaldehyde <=> 3,4-Dihydroxyphenylethyleneglycol. 3,4-Dihydroxyphenylethyleneglycol + NAD+ <=> 3,4-Dihydroxymandelaldehyde + NADH + H+ (R04880, EC 1.1.1.1). Catalysed by alcohol dehydrogenase: Mjls_3236; S-(hydroxymethyl)glutathione dehydrogenase / alcohol dehydrogenase: Mjls_0127, Mjls_4968; acetaldehyde dehydrogenase / alcohol dehydrogenase: Mjls_0186; alcohol dehydrogenase, propanol-preferring: Mjls_1124, Mjls_3416.
* 3,4-Dihydroxyphenylethyleneglycol <=> 3-Methoxy-4-hydroxyphenylethyleneglycol. S-Adenosyl-L-methionine + 3,4-Dihydroxyphenylethyleneglycol <=> S-Adenosyl-L-homocysteine + 3-Methoxy-4-hydroxyphenylethyleneglycol (R04881, EC 2.1.1.6). Catalysed by catechol O-methyltransferase: Mjls_0134.
* 3,4-Dihydroxymandelate <=> 3-Methoxy-4-hydroxymandelate. S-Adenosyl-L-methionine + 3,4-Dihydroxymandelate <=> S-Adenosyl-L-homocysteine + 3-Methoxy-4-hydroxymandelate (R04887, EC 2.1.1.6). Catalysed by catechol O-methyltransferase: Mjls_0134.
* L-Noradrenaline <=> L-Normetanephrine. S-Adenosyl-L-methionine + L-Noradrenaline <=> S-Adenosyl-L-homocysteine + L-Normetanephrine (R02534, EC 2.1.1.6). Catalysed by catechol O-methyltransferase: Mjls_0134.
* L-Normetanephrine <=> 3-Methoxy-4-hydroxyphenylglycolaldehyde. L-Normetanephrine + H2O + Oxygen <=> 3-Methoxy-4-hydroxyphenylglycolaldehyde + Ammonia + Hydrogen peroxide (R04893, EC 1.4.3.4). Catalysed by monoamine oxidase: Mjls_1526.
* Creatinine <=> Creatine. Creatinine + H2O <=> Creatine (R01884, EC 3.5.2.10). Catalysed by creatinine amidohydrolase: Mjls_0872.
* Creatinine <=> N-Methylhydantoin. Creatinine + H2O <=> N-Methylhydantoin + Ammonia (R02922, EC 3.5.4.21). Catalysed by cytosine/creatinine deaminase: Mjls_3606.
* N-Methylhydantoin <=> N-Carbamoylsarcosine. ATP + N-Methylhydantoin + 2 H2O <=> ADP + Orthophosphate + N-Carbamoylsarcosine (R03187, EC 3.5.2.14). Catalysed by N-methylhydantoinase A: Mjls_5622; N-methylhydantoinase B: Mjls_5621.
* L-Glutamate 5-semialdehyde <=> L-Glutamate. L-Glutamate 5-semialdehyde + NAD+ + H2O <=> L-Glutamate + NADH + H+ (R00245, EC 1.2.1.88). Catalysed by 1-pyrroline-5-carboxylate dehydrogenase: Mjls_4256.
* 3'-Phosphoadenylyl sulfate <=> Adenylyl sulfate. 3'-Phosphoadenylyl sulfate + H2O <=> Adenylyl sulfate + Orthophosphate (R00508, EC 3.1.3.7). Catalysed by 3'(2'), 5'-bisphosphate nucleotidase: Mjls_3166, Mjls_3932; bifunctional oligoribonuclease and PAP phosphatase NrnA: Mjls_2067.
* UDP-L-arabinose <=> UDP-L-arabinofuranose (R09009, EC 5.4.99.9). Catalysed by UDP-galactopyranose mutase: Mjls_5401.
* sn-Glycerol 3-phosphate <=> Glycerol. sn-Glycerol 3-phosphate + H2O <=> Glycerol + Orthophosphate (R00841, EC 3.1.3.21). Catalysed by glycerol-1-phosphatase: Mjls_2968.
* sn-Glycerol 3-phosphate <=> Glycerone phosphate. sn-Glycerol 3-phosphate + NAD+ <=> Glycerone phosphate + NADH + H+ (R00842, EC 1.1.1.94). Catalysed by glycerol-3-phosphate dehydrogenase (NAD(P)+): Mjls_0769, Mjls_1907.
* sn-Glycerol 3-phosphate <=> Glycerone phosphate. sn-Glycerol 3-phosphate + NADP+ <=> Glycerone phosphate + NADPH + H+ (R00844, EC 1.1.1.94). Catalysed by glycerol-3-phosphate dehydrogenase (NAD(P)+): Mjls_0769, Mjls_1907.
* sn-Glycerol 3-phosphate <=> Glycerol. ATP + Glycerol <=> ADP + sn-Glycerol 3-phosphate (R00847, EC 2.7.1.30). Catalysed by glycerol kinase: Mjls_3538, Mjls_5241.
* sn-Glycerol 3-phosphate <=> Glycerone phosphate. sn-Glycerol 3-phosphate + FAD <=> Glycerone phosphate + FADH2 (R00848, EC 1.1.5.3). Catalysed by glycerol-3-phosphate dehydrogenase: Mjls_1277, Mjls_3383, Mjls_3539.
* Acylglycerone phosphate <=> O-Alkylglycerone phosphate. Acylglycerone phosphate + Long-chain alcohol <=> O-Alkylglycerone phosphate + Long-chain acid anion (R04311, EC 2.5.1.26). Catalysed by alkyldihydroxyacetonephosphate synthase: Mjls_3385.
* 1,2-Diacyl-sn-glycerol <=> Phosphatidate. ATP + 1,2-Diacyl-sn-glycerol <=> ADP + Phosphatidate (R02240, EC 2.7.1.107). Catalysed by diacylglycerol kinase (ATP): Mjls_3386.
* CDP-diacylglycerol <=> Phosphatidylglycerophosphate. CDP-diacylglycerol + sn-Glycerol 3-phosphate <=> CMP + Phosphatidylglycerophosphate (R01801, EC 2.7.8.5). Catalysed by CDP-diacylglycerol---glycerol-3-phosphate 3-phosphatidyltransferase: Mjls_2110, Mjls_2283.
* CDP-diacylglycerol + Phosphatidylglycerol <=> Cardiolipin. Phosphatidylglycerol + CDP-diacylglycerol <=> Cardiolipin + CMP (R02030, EC 2.7.8.41). Catalysed by cardiolipin synthase (CMP-forming): Mjls_2880.
* D-Glucose 6-phosphate <=> D-Glucose. ATP + D-Glucose <=> ADP + D-Glucose 6-phosphate (R00299, EC 2.7.1.2). Catalysed by glucokinase: Mjls_0993.
* D-Glucose 6-phosphate <=> D-Fructose 6-phosphate (R00771, EC 5.3.1.9). Catalysed by glucose-6-phosphate isomerase: Mjls_4714.
* D-Glucose 6-phosphate <=> 1D-myo-Inositol 3-phosphate (R07324, EC 5.5.1.4). Catalysed by myo-inositol-1-phosphate synthase: Mjls_5752.
* D-Ornithine <=> D-Arginine. D-Arginine + H2O <=> D-Ornithine + Urea (R02458, EC 3.5.3.10). Catalysed by guanidinobutyrase / D-arginase: Mjls_2295, Mjls_3040, Mjls_3294, Mjls_5662.
* Glutathione <=> Cys-Gly. Glutathione + H2O <=> Cys-Gly + L-Glutamate (R00494, EC 3.4.19.13). Catalysed by gamma-glutamyltranspeptidase / glutathione hydrolase: Mjls_0878, Mjls_2435.
* Cys-Gly <=> Glycine + L-Cysteine. Cys-Gly + H2O <=> L-Cysteine + Glycine (R00899, EC 3.4.11.1, 3.4.11.2). Catalysed by leucyl aminopeptidase: Mjls_3321; aminopeptidase N: Mjls_3610.
* Glutathione <=> (5-L-Glutamyl)-L-amino acid. Glutathione + L-Amino acid <=> Cys-Gly + (5-L-Glutamyl)-L-amino acid (R01262, EC 2.3.2.2). Catalysed by gamma-glutamyltranspeptidase / glutathione hydrolase: Mjls_0878, Mjls_2435.
* R-S-Glutathione <=> R-S-Cysteinylglycine. R-S-Glutathione + H2O <=> R-S-Cysteinylglycine + L-Glutamate (R03916, EC 2.3.2.2). Catalysed by gamma-glutamyltranspeptidase / glutathione hydrolase: Mjls_0878, Mjls_2435.
* R-S-Cysteinylglycine <=> S-Substituted L-cysteine. R-S-Cysteinylglycine + H2O <=> S-Substituted L-cysteine + Glycine (R04951, EC 3.4.11.1, 3.4.11.2). Catalysed by leucyl aminopeptidase: Mjls_3321; aminopeptidase N: Mjls_3610.
* Glutathione disulfide <=> Glutathione. Hydrogen peroxide + 2 Glutathione <=> Glutathione disulfide + 2 H2O (R00274, EC 1.11.1.9). Catalysed by glutathione peroxidase: Mjls_4940.
* Nitroalkane <=> Nitrite. Ethylnitronate + Oxygen + Reduced FMN <=> Acetaldehyde + Nitrite + FMN + H2O (R00025, EC 1.13.12.16). Catalysed by nitronate monooxygenase: Mjls_0489, Mjls_1242.
* (R)-Malate <=> Pyruvate. (R)-Malate + NAD+ <=> Pyruvate + CO2 + NADH + H+ (R00215, EC 1.1.1.83). Catalysed by tartrate dehydrogenase/decarboxylase / D-malate dehydrogenase: Mjls_2612.
* L-Asparagine <=> L-Aspartate. L-Asparagine + H2O <=> L-Aspartate + Ammonia (R00485, EC 3.5.1.1). Catalysed by L-asparaginase: Mjls_3114.
* Formamide <=> Ammonia. Formamide + H2O <=> Formate + Ammonia (R00524, EC 3.5.1.49). Catalysed by formamidase: Mjls_2301.
* L-Asparagine <=> L-Aspartate. ATP + L-Aspartate + L-Glutamine + H2O <=> AMP + Diphosphate + L-Asparagine + L-Glutamate (R00578, EC 6.3.5.4). Catalysed by asparagine synthase (glutamine-hydrolysing): Mjls_2038, Mjls_3310.
* ITP <=> IMP. ITP + H2O <=> IMP + Diphosphate (R00720, EC 3.6.1.66). Catalysed by XTP/dITP diphosphohydrolase: Mjls_3829; nucleoside triphosphate diphosphatase: Mjls_4623.
* ITP <=> IDP. ATP + IDP <=> ADP + ITP (R00722, EC 2.7.4.6). Catalysed by nucleoside-diphosphate kinase: Mjls_3557.
* Ethanol <=> Acetaldehyde. Ethanol + NADP+ <=> Acetaldehyde + NADPH + H+ (R00746, EC 1.1.1.2). Catalysed by alcohol dehydrogenase (NADP+): Mjls_1817.
* Ethanol <=> Acetaldehyde. Ethanol + NAD+ <=> Acetaldehyde + NADH + H+ (R00754, EC 1.1.1.1). Catalysed by alcohol dehydrogenase: Mjls_3236; S-(hydroxymethyl)glutathione dehydrogenase / alcohol dehydrogenase: Mjls_0127, Mjls_4968; acetaldehyde dehydrogenase / alcohol dehydrogenase: Mjls_0186; alcohol dehydrogenase, propanol-preferring: Mjls_1124, Mjls_3416.
* Mannitol <=> D-Fructose. Mannitol + NAD+ <=> D-Fructose + NADH + H+ (R00868, EC 1.1.1.67). Catalysed by mannitol 2-dehydrogenase: Mjls_4739.
* D-Sorbitol <=> D-Fructose. D-Sorbitol + NAD+ <=> D-Fructose + NADH + H+ (R00875, EC 1.1.1.14). Catalysed by L-iditol 2-dehydrogenase: Mjls_2004, Mjls_2813.
* Dolichyl phosphate D-mannose <=> GDP-mannose + Dolichyl phosphate. GDP-mannose + Dolichyl phosphate <=> GDP + Dolichyl phosphate D-mannose (R01009, EC 2.4.1.83). Catalysed by dolichol-phosphate mannosyltransferase: Mjls_1339, Mjls_2540.
* D-Ribose <=> D-Ribose 5-phosphate. ATP + D-Ribose <=> ADP + D-Ribose 5-phosphate (R01051, EC 2.7.1.15). Catalysed by ribokinase: Mjls_3544.
* Butanal <=> Butanoyl-CoA. Butanal + CoA + NAD+ <=> Butanoyl-CoA + NADH + H+ (R01172, EC 1.2.1.10). Catalysed by acetaldehyde dehydrogenase / alcohol dehydrogenase: Mjls_0186; acetaldehyde dehydrogenase: Mjls_4223, Mjls_5043.
* O-Acetyl-L-homoserine <=> L-Homocysteine. O-Acetyl-L-homoserine + Hydrogen sulfide <=> L-Homocysteine + Acetate (R01287, EC 2.5.1.49). Catalysed by O-acetylhomoserine (thiol)-lyase: Mjls_1235.
* 5-Methylcytosine <=> Thymine. 5-Methylcytosine + H2O <=> Thymine + Ammonia (R01411, EC 3.5.4.1). Catalysed by cytosine/creatinine deaminase: Mjls_3606.
* Cob(I)alamin <=> Cobamide coenzyme. ATP + Cob(I)alamin <=> Triphosphate + Cobamide coenzyme (R01492, EC 2.5.1.17). Catalysed by cob(I)alamin adenosyltransferase: Mjls_3859; cob(I)alamin adenosyltransferase: Mjls_2055.
* Deoxycytidine <=> dCMP. dCMP + H2O <=> Deoxycytidine + Orthophosphate (R01664, EC 3.1.3.5). Catalysed by 5'-nucleotidase: Mjls_1955.
* Pyridoxal <=> Pyridoxine. Pyridoxine + NADP+ <=> Pyridoxal + NADPH + H+ (R01708, EC 1.1.1.65). Catalysed by pyridoxine 4-dehydrogenase: Mjls_5701.
* Pyridoxal <=> Pyridoxamine. Pyridoxamine + H2O + Oxygen <=> Pyridoxal + Ammonia + Hydrogen peroxide (R01710, EC 1.4.3.5). Catalysed by pyridoxamine 5'-phosphate oxidase: Mjls_4840.
* Pyridoxal <=> Pyridoxine. Pyridoxine + Oxygen <=> Pyridoxal + Hydrogen peroxide (R01711, EC 1.4.3.5). Catalysed by pyridoxamine 5'-phosphate oxidase: Mjls_4840.
* (R)-S-Lactoylglutathione <=> (R)-Lactate. (R)-S-Lactoylglutathione + H2O <=> Glutathione + (R)-Lactate (R01736, EC 3.1.2.6). Catalysed by hydroxyacylglutathione hydrolase: Mjls_2323, Mjls_2738, Mjls_4244, Mjls_5691.
* O-Acetyl-L-homoserine <=> L-Homoserine. Acetyl-CoA + L-Homoserine <=> CoA + O-Acetyl-L-homoserine (R01776, EC 2.3.1.31). Catalysed by homoserine O-acetyltransferase/O-succinyltransferase: Mjls_0026, Mjls_1234, Mjls_5724.
* O-Acetyl-L-homoserine <=> L-Homocysteine. O-Acetyl-L-homoserine + Thiosulfate + Thioredoxin + H+ <=> L-Homocysteine + Sulfite + Thioredoxin disulfide + Acetate (R02026). Catalysed by cystathionine gamma-synthase: Mjls_4377; O-acetylhomoserine (thiol)-lyase: Mjls_1235.
* Imidazole-4-acetaldehyde <=> Imidazole-4-acetate. Imidazole-4-acetaldehyde + NAD+ + H2O <=> Imidazole-4-acetate + NADH + H+ (R04065, EC 1.2.1.3). Catalysed by aldehyde dehydrogenase (NAD+): Mjls_0080, Mjls_0207, Mjls_0298, Mjls_1763, Mjls_1989, Mjls_2580, Mjls_3689, Mjls_4040, Mjls_4144, Mjls_4776, Mjls_4961.
* N-Methylhistamine <=> Methylimidazole acetaldehyde. N-Methylhistamine + H2O + Oxygen <=> Methylimidazole acetaldehyde + Ammonia + Hydrogen peroxide (R04674, EC 1.4.3.4). Catalysed by monoamine oxidase: Mjls_1526.
* Nicotinamide-beta-riboside <=> Nicotinamide. Nicotinamide-beta-riboside + Orthophosphate <=> Nicotinamide + alpha-D-Ribose 1-phosphate (R02294, EC 2.4.2.1). Catalysed by purine-nucleoside phosphorylase: Mjls_1271.
* Nicotinamide-beta-riboside <=> Nicotinamide D-ribonucleotide. Nicotinamide D-ribonucleotide + H2O <=> Nicotinamide-beta-riboside + Orthophosphate (R02323, EC 3.1.3.5). Catalysed by 5'-nucleotidase: Mjls_1955.
* Nicotinamide D-ribonucleotide <=> NAD+. NAD+ + H2O <=> AMP + Nicotinamide D-ribonucleotide (R00103, EC 3.6.1.22, 3.6.1.9). Catalysed by NAD+ diphosphatase: Mjls_1461; nucleoside triphosphate diphosphatase: Mjls_4623.
* Nicotinamide D-ribonucleotide <=> NAD+. ATP + Nicotinamide D-ribonucleotide <=> Diphosphate + NAD+ (R00137, EC 2.7.7.18). Catalysed by nicotinate-nucleotide adenylyltransferase: Mjls_3535.
* Nicotinamide D-ribonucleotide <=> Nicotinate D-ribonucleotide. Nicotinamide D-ribonucleotide + H2O <=> Nicotinate D-ribonucleotide + Ammonia (R02322, EC 3.5.1.42). Catalysed by nicotinamide-nucleotide amidase: Mjls_2111.
* L-Rhamnose <=> L-Rhamnulose (R02437, EC 5.3.1.14). Catalysed by L-rhamnose isomerase / sugar isomerase: Mjls_4772.
* L-Rhamnulose <=> L-Rhamnulose 1-phosphate. ATP + L-Rhamnulose <=> ADP + L-Rhamnulose 1-phosphate (R03014, EC 2.7.1.5). Catalysed by rhamnulokinase: Mjls_4770.
* Deoxycytidine <=> Deoxyuridine. Deoxycytidine + H2O <=> Deoxyuridine + Ammonia (R02485, EC 3.5.4.5). Catalysed by cytidine deaminase: Mjls_1257.
* Deoxyuridine <=> dUMP. dUMP + H2O <=> Deoxyuridine + Orthophosphate (R02102, EC 3.1.3.5). Catalysed by 5'-nucleotidase: Mjls_1955.
* Deoxyuridine <=> Uracil. Deoxyuridine + Orthophosphate <=> Uracil + 2-Deoxy-D-ribose 1-phosphate (R02484, EC 2.4.2.4, 2.4.2.1). Catalysed by thymidine phosphorylase: Mjls_1258; purine-nucleoside phosphorylase: Mjls_1271.
* (R)-S-Lactoylglutathione <=> Methylglyoxal. (R)-S-Lactoylglutathione <=> Glutathione + Methylglyoxal (R02530, EC 4.4.1.5). Catalysed by lactoylglutathione lyase: Mjls_5312.
